Path2Models BMID000000140580: Taurine and hypotaurine metabolism
Organism: Bacillus cereus (strain G9842)
4 reactions and 12 genes.
The model assigns no subsystems; reactions are grouped by the KEGG pathway of their KEGG reaction, so a group may be only a fragment of its pathway. Arrows are two-way because the pipeline did not curate directions.

reaction | equation | compartment | EC | gene rule | PMID
L-Alanine:NAD+ oxidoreductase (deaminating) | H2O + L-alanine zwitterion + NAD(+) ⇌ H(+) + NADH(2-) + NH4(+) + pyruvate | intracellular | 1.4.1.1 | BCG9842_B0504 or BCG9842_B4707 or MetaCyc_GI5L_589_MONOMER or MetaCyc_GI5L_4747_MONOMER | -
L-glutamate:NAD+ oxidoreductase (deaminating) | H2O + NAD(+) + L-glutamate ⇌ H(+) + NADH(2-) + NH4(+) + 2-oxoglutarate | intracellular | 1.4.1.2, 1.4.1.3, 1.4.1.4 | BCG9842_B3799 or BCG9842_B3744 or BCG9842_B4791 or MetaCyc_GI5L_1483_MONOMER | -
acetyl-CoA:phosphate acetyltransferase | CoA + acetyl phosphate(2-) ⇌ acetyl-CoA(4-) + phosphate | intracellular | 2.3.1.8 | BCG9842_B5441 or MetaCyc_GI5L_5512_MONOMER | -
ATP:acetate phosphotransferase | acetyl phosphate(2-) + ADP ⇌ acetate + ATP | intracellular | 2.7.2.1, 2.7.2.15 | BCG9842_B0489 or MetaCyc_GI5L_4762_MONOMER | -

Genes: BCG9842_B0504, BCG9842_B4707, MetaCyc_GI5L_589_MONOMER, MetaCyc_GI5L_4747_MONOMER, BCG9842_B3799, BCG9842_B3744, BCG9842_B4791, MetaCyc_GI5L_1483_MONOMER, BCG9842_B5441, MetaCyc_GI5L_5512_MONOMER, BCG9842_B0489, MetaCyc_GI5L_4762_MONOMER